Microbial metabolism in diverse environments - Tetraodon nigroviridis (spotted green pufferfish) (part 2 of 2)
KEGG pathway tng01120
Organism: Tetraodon nigroviridis (spotted green pufferfish) (Eukaryotes > Animals > Fishes > other Teleostei)
Genes are placed on KEGG's reference pathway by orthology. The organism may not use every step.
Only part of this genome's gene assignments is listed here.

Further reactions:
L-Glutamate <=> 2-Oxoglutarate. L-Glutamate + NAD+ + H2O <=> 2-Oxoglutarate + Ammonia + NADH + H+ (R00243, EC 1.4.1.3). Catalysed by glutamate dehydrogenase (NAD(P)+): GSTEN00009556G001, GSTEN00024997G001.
2-Oxoglutarate <=> Succinyl-CoA. 2-Oxoglutarate + CoA + NAD+ <=> Succinyl-CoA + CO2 + NADH + H+ (R08549, EC 1.2.1.105). Catalysed by 2-oxoglutarate dehydrogenase E1 component: GSTEN00010753G001, GSTEN00016462G001, GSTEN00025361G001; dihydrolipoyl dehydrogenase: GSTEN00007788G001; 2-oxoglutarate dehydrogenase E2 component (dihydrolipoamide succinyltransferase): GSTEN00032331G001, GSTEN00032333G001.
L-Glutamate <=> 4-Aminobutanoate. L-Glutamate <=> 4-Aminobutanoate + CO2 (R00261, EC 4.1.1.15). Catalysed by glutamate decarboxylase: GSTEN00015073G001, GSTEN00025497G001, GSTEN00031414G001.
4-Aminobutanoate <=> Succinate semialdehyde. 4-Aminobutanoate + 2-Oxoglutarate <=> Succinate semialdehyde + L-Glutamate (R01648, EC 2.6.1.19). Catalysed by 4-aminobutyrate aminotransferase / (S)-3-amino-2-methylpropionate transaminase: GSTEN00015870G001.
L-Glutamate <=> L-Glutamyl-tRNA(Glu). tRNA(Glu) + L-Glutamate + ATP <=> L-Glutamyl-tRNA(Glu) + Diphosphate + AMP (R05578, EC 6.1.1.17). Catalysed by glutamyl-tRNA synthetase: GSTEN00015708G001; bifunctional glutamyl/prolyl-tRNA synthetase: GSTEN00022371G001.
5-Aminolevulinate <=> Porphobilinogen. 2 5-Aminolevulinate <=> Porphobilinogen + 2 H2O (R00036, EC 4.2.1.24). Catalysed by porphobilinogen synthase: GSTEN00009256G001.
Porphobilinogen <=> Hydroxymethylbilane. 4 Porphobilinogen + H2O <=> Hydroxymethylbilane + 4 Ammonia (R00084, EC 2.5.1.61). Catalysed by hydroxymethylbilane synthase: GSTEN00000647G001, GSTEN00006749G001, GSTEN00026829G001.
Hydroxymethylbilane <=> Uroporphyrinogen III. Hydroxymethylbilane <=> Uroporphyrinogen III + H2O (R03165, EC 4.2.1.75). Catalysed by uroporphyrinogen-III synthase: GSTEN00019632G001.
Isocitrate <=> 2-Oxoglutarate. Isocitrate + NAD+ <=> 2-Oxoglutarate + CO2 + NADH + H+ (R00709, EC 1.1.1.41). Catalysed by isocitrate dehydrogenase (NAD+): GSTEN00015984G001, GSTEN00020960G001, GSTEN00028116G001.
3-Phospho-D-glycerate <=> 3-Phosphonooxypyruvate. 3-Phospho-D-glycerate + NAD+ <=> 3-Phosphonooxypyruvate + NADH + H+ (R01513, EC 1.1.1.95). Catalysed by D-3-phosphoglycerate dehydrogenase / 2-oxoglutarate reductase: GSTEN00031408G001.
D-Ribose 5-phosphate <=> 5-Phospho-alpha-D-ribose 1-diphosphate. ATP + D-Ribose 5-phosphate <=> AMP + 5-Phospho-alpha-D-ribose 1-diphosphate (R01049, EC 2.7.6.1). Catalysed by ribose-phosphate pyrophosphokinase: GSTEN00015834G001.
L-Pipecolate <=> (S)-2,3,4,5-Tetrahydropyridine-2-carboxylate. L-Pipecolate + Oxygen <=> (S)-2,3,4,5-Tetrahydropyridine-2-carboxylate + Hydrogen peroxide (R02204, EC 1.5.3.7). Catalysed by sarcosine oxidase / L-pipecolate oxidase: GSTEN00008761G001.
L-Serine <=> 5,10-Methylenetetrahydromethanopterin. L-Serine + 5,6,7,8-Tetrahydromethanopterin <=> 5,10-Methylenetetrahydromethanopterin + Glycine + H2O (R09099, EC 2.1.2.1). Catalysed by glycine hydroxymethyltransferase: GSTEN00011893G001, GSTEN00013555G001, GSTEN00022562G001.
2-Phospho-D-glycerate <=> 3-Phospho-D-glycerate (R01518, EC 5.4.2.11). Catalysed by 2,3-bisphosphoglycerate-dependent phosphoglycerate mutase: GSTEN00011651G001, GSTEN00016506G001, GSTEN00026289G001; bisphosphoglycerate/phosphoglycerate mutase: GSTEN00029715G001.
alpha-D-Glucose 6-phosphate <=> beta-D-Fructose 6-phosphate (R02740, EC 5.3.1.9). Catalysed by glucose-6-phosphate isomerase: GSTEN00019912G001, GSTEN00036911G001, GSTEN00038547G001.
Homogentisate <=> 4-Maleylacetoacetate. Homogentisate + Oxygen <=> 4-Maleylacetoacetate (R02519, EC 1.13.11.5). Catalysed by homogentisate 1,2-dioxygenase: GSTEN00015516G001.
4-Maleylacetoacetate <=> 4-Fumarylacetoacetate (R03181, EC 5.2.1.2). Catalysed by maleylacetoacetate isomerase: GSTEN00032300G001.
3-Fumarylpyruvate <=> Fumarate + Pyruvate. 3-Fumarylpyruvate + H2O <=> Fumarate + Pyruvate (R01085, EC 3.7.1.5). Catalysed by acylpyruvate hydrolase: GSTEN00033419G001.
Gentisate aldehyde <=> 2,5-Dihydroxybenzoate. 2,5-Dihydroxybenzoate + Hydrogen peroxide <=> Gentisate aldehyde + Oxygen + H2O (R02657, EC 1.2.3.1). Catalysed by aldehyde oxidase: GSTEN00031889G001.
S-(Hydroxymethyl)glutathione <=> S-Formylglutathione. S-(Hydroxymethyl)glutathione + NAD+ <=> S-Formylglutathione + NADH + H+ (R06983, EC 1.1.1.284). Catalysed by S-(hydroxymethyl)glutathione dehydrogenase / alcohol dehydrogenase: GSTEN00010272G001, GSTEN00024391G001.
S-Formylglutathione <=> Formate. S-Formylglutathione + H2O <=> Formate + Glutathione (R00527, EC 3.1.2.12). Catalysed by S-formylglutathione hydrolase: GSTEN00003795G001, GSTEN00007723G001.
5-Methyltetrahydrofolate <=> 5,10-Methylenetetrahydrofolate. 5-Methyltetrahydrofolate + NADP+ <=> 5,10-Methylenetetrahydrofolate + NADPH + H+ (R01224, EC 1.5.1.53). Catalysed by methylenetetrahydrofolate reductase (NADPH): GSTEN00004910G001.
D-Gluconic acid <=> 6-Phospho-D-gluconate. ATP + D-Gluconic acid <=> ADP + 6-Phospho-D-gluconate (R01737, EC 2.7.1.12). Catalysed by gluconokinase: GSTEN00011359G001.
Xanthine <=> Urate. Xanthine + NAD+ + H2O <=> Urate + NADH + H+ (R02103, EC 1.17.1.4). Catalysed by xanthine dehydrogenase/oxidase: GSTEN00012569G001.
Urate <=> 5-Hydroxyisourate. Urate + Oxygen + H2O <=> 5-Hydroxyisourate + Hydrogen peroxide (R02106, EC 1.7.3.3). Catalysed by urate oxidase: GSTEN00022862G001.
(S)-Allantoin <=> Allantoate. (S)-Allantoin + H2O <=> Allantoate (R02425, EC 3.5.2.5). Catalysed by allantoinase: GSTEN00004884G001.
Allantoate <=> (S)-Ureidoglycolate + Urea. Allantoate + H2O <=> (S)-Ureidoglycolate + Urea (R02422, EC 3.5.3.4). Catalysed by allantoicase: GSTEN00003447G001.
Ammonia <=> L-Glutamine. ATP + L-Glutamate + Ammonia <=> ADP + Orthophosphate + L-Glutamine (R00253, EC 6.3.1.2). Catalysed by glutamine synthetase: GSTEN00028361G001.
1,3,7-Trimethyluric acid <=> 3,6,8-Trimethylallantoin. 1,3,7-Trimethyluric acid + Oxygen + 2 H2O <=> 3,6,8-Trimethylallantoin + CO2 + Hydrogen peroxide (R07981, EC 1.7.3.3). Catalysed by urate oxidase: GSTEN00022862G001.
3'-Phosphoadenylyl sulfate <=> Adenylyl sulfate. 3'-Phosphoadenylyl sulfate + H2O <=> Adenylyl sulfate + Orthophosphate (R00508, EC 3.1.3.7). Catalysed by 3'(2'), 5'-bisphosphate nucleotidase: GSTEN00020318G001; Golgi-resident PAP phosphatase: GSTEN00006004G001, GSTEN00006005G001, GSTEN00007240G001, GSTEN00007241G001.
Sulfite <=> Sulfate. Sulfite + Oxygen + H2O <=> Sulfate + Hydrogen peroxide (R00533, EC 1.8.3.1). Catalysed by sulfite oxidase: GSTEN00033823G001.
Hydrogen sulfide <=> S-Sulfanylglutathione. Hydrogen sulfide + Glutathione + Quinone <=> S-Sulfanylglutathione + Hydroquinone (R11929, EC 1.8.5.8). Catalysed by eukaryotic sulfide quinone oxidoreductase: GSTEN00025595G001.
S-Sulfanylglutathione <=> Sulfite. S-Sulfanylglutathione + Oxygen + H2O <=> Glutathione + Sulfite (R08678, EC 1.13.11.18). Catalysed by sulfur dioxygenase: GSTEN00008830G001, GSTEN00008831G001.
Methanethiol <=> Hydrogen sulfide. Methanethiol + Oxygen + H2O <=> Hydrogen sulfide + Formaldehyde + Hydrogen peroxide (R01851, EC 1.8.3.4). Catalysed by methanethiol oxidase: GSTEN00004174G001.
Thiosulfate <=> Sulfite. Thiosulfate + Cyanide ion <=> Sulfite + Thiocyanate (R01931, EC 2.8.1.1). Catalysed by thiosulfate/3-mercaptopyruvate sulfurtransferase: GSTEN00002341G001, GSTEN00012223G001, GSTEN00012224G001, GSTEN00034832G001.
Carbamoyl phosphate <=> Ammonia + CO2. 2 ATP + Ammonia + CO2 + H2O <=> 2 ADP + Orthophosphate + Carbamoyl phosphate (R00149, EC 6.3.4.16). Catalysed by carbamoyl-phosphate synthase (ammonia): GSTEN00004415G001.
D-Glucose 1-phosphate <=> UDP-glucose. UTP + D-Glucose 1-phosphate <=> Diphosphate + UDP-glucose (R00289, EC 2.7.7.9). Catalysed by UTP--glucose-1-phosphate uridylyltransferase: GSTEN00003839G001, GSTEN00018702G001, GSTEN00018704G001.
UDP-glucose <=> UDP-glucuronate. UDP-glucose + H2O + 2 NAD+ <=> UDP-glucuronate + 2 NADH + 2 H+ (R00286, EC 1.1.1.22). Catalysed by UDPglucose 6-dehydrogenase: GSTEN00010193G001.
O-Phospho-L-serine <=> L-Serine. O-Phospho-L-serine + H2O <=> L-Serine + Orthophosphate (R00582, EC 3.1.3.3). Catalysed by phosphoserine phosphatase: GSTEN00035700G001.
Ethanol <=> Acetaldehyde. Ethanol + NADP+ <=> Acetaldehyde + NADPH + H+ (R00746, EC 1.1.1.2). Catalysed by alcohol dehydrogenase (NADP+): GSTEN00020419G001, GSTEN00028647G001.
Ethanol <=> Acetaldehyde. Ethanol + NAD+ <=> Acetaldehyde + NADH + H+ (R00754, EC 1.1.1.1). Catalysed by S-(hydroxymethyl)glutathione dehydrogenase / alcohol dehydrogenase: GSTEN00010272G001, GSTEN00024391G001.
D-Fructose <=> D-Fructose 1-phosphate. ATP + D-Fructose <=> ADP + D-Fructose 1-phosphate (R00866, EC 2.7.1.3). Catalysed by ketohexokinase: GSTEN00010148G001.
D-Fructose 1-phosphate <=> Glycerone phosphate. D-Fructose 1-phosphate <=> Glycerone phosphate + D-Glyceraldehyde (R02568, EC 4.1.2.13). Catalysed by fructose-bisphosphate aldolase, class I: GSTEN00000068G001, GSTEN00018960G001, GSTEN00026570G001, GSTEN00028308G001, GSTEN00030103G001.
alpha-D-Glucose <=> beta-D-Glucose (R01602, EC 5.1.3.3). Catalysed by aldose 1-epimerase: GSTEN00002929G001, GSTEN00004707G001.
D-Glucono-1,5-lactone <=> D-Gluconic acid. D-Glucono-1,5-lactone + H2O <=> D-Gluconic acid (R01519, EC 3.1.1.17). Catalysed by gluconolactonase: GSTEN00020069G001.
beta-D-Glucose <=> beta-D-Glucose 6-phosphate. ATP + beta-D-Glucose <=> ADP + beta-D-Glucose 6-phosphate (R01600, EC 2.7.1.1, 2.7.1.2). Catalysed by hexokinase: GSTEN00004899G001, GSTEN00025792G001, GSTEN00025793G001, GSTEN00031116G001; glucokinase: GSTEN00029591G001.
beta-D-Glucose <=> beta-D-Glucose 6-phosphate. beta-D-Glucose + ADP <=> beta-D-Glucose 6-phosphate + AMP (R09086, EC 2.7.1.147). Catalysed by ADP-dependent glucokinase: GSTEN00016063G001, GSTEN00032818G001.
alpha-D-Glucose <=> alpha-D-Glucose 6-phosphate. ATP + alpha-D-Glucose <=> ADP + alpha-D-Glucose 6-phosphate (R01786, EC 2.7.1.1, 2.7.1.2). Catalysed by hexokinase: GSTEN00004899G001, GSTEN00025792G001, GSTEN00025793G001, GSTEN00031116G001; glucokinase: GSTEN00029591G001.
alpha-D-Glucose <=> alpha-D-Glucose 6-phosphate. alpha-D-Glucose + ADP <=> alpha-D-Glucose 6-phosphate + AMP (R09085, EC 2.7.1.147). Catalysed by ADP-dependent glucokinase: GSTEN00016063G001, GSTEN00032818G001.
D-Glucose 1-phosphate <=> alpha-D-Glucose 6-phosphate (R00959, EC 5.4.2.2). Catalysed by phosphoglucomutase: GSTEN00015017G001, GSTEN00033591G001; phosphoglucomutase / phosphopentomutase: GSTEN00010303G001.
Butanoyl-CoA <=> Crotonoyl-CoA. Butanoyl-CoA + FAD <=> FADH2 + Crotonoyl-CoA (R01175, EC 1.3.8.1). Catalysed by butyryl-CoA dehydrogenase: GSTEN00025379G001.
Benzoyl phosphate <=> Benzoate. Benzoyl phosphate + H2O <=> Benzoate + Orthophosphate (R01421, EC 3.6.1.7). Catalysed by acylphosphatase: GSTEN00003377G001, GSTEN00032314G001.
D-Glucuronate <=> D-Glucuronate 1-phosphate. ATP + D-Glucuronate <=> ADP + D-Glucuronate 1-phosphate (R01476, EC 2.7.1.43). Catalysed by glucuronokinase: GSTEN00006748G001, GSTEN00026828G001.
Pyridoxal <=> 4-Pyridoxate. Pyridoxal + Oxygen + H2O <=> 4-Pyridoxate + Hydrogen peroxide (R01709, EC 1.2.3.1). Catalysed by aldehyde oxidase: GSTEN00031889G001.
Pyridoxamine <=> Pyridoxal. Pyridoxamine + H2O + Oxygen <=> Pyridoxal + Ammonia + Hydrogen peroxide (R01710, EC 1.4.3.5). Catalysed by pyridoxamine 5'-phosphate oxidase: GSTEN00019155G001.
Pyridoxine <=> Pyridoxal. Pyridoxine + Oxygen <=> Pyridoxal + Hydrogen peroxide (R01711, EC 1.4.3.5). Catalysed by pyridoxamine 5'-phosphate oxidase: GSTEN00019155G001.
(S)-Lactate <=> Pyruvate. (S)-Lactate + NAD+ <=> Pyruvate + NADH + H+ (R00703, EC 1.1.1.27). Catalysed by L-lactate dehydrogenase: GSTEN00013909G001, GSTEN00021502G001, GSTEN00029727G001.
epsilon-Caprolactone <=> 6-Hydroxyhexanoic acid. epsilon-Caprolactone + H2O <=> 6-Hydroxyhexanoic acid (R03751, EC 3.1.1.17). Catalysed by gluconolactonase: GSTEN00020069G001.
6-Hydroxyhexanoic acid <=> Adipate semialdehyde. 6-Hydroxyhexanoic acid + NADP+ <=> Adipate semialdehyde + NADPH + H+ (R05231, EC 1.1.1.2). Catalysed by alcohol dehydrogenase (NADP+): GSTEN00020419G001, GSTEN00028647G001.
3-Hydroxy-3-(4-methylpent-3-en-1-yl)glutaryl-CoA <=> 7-Methyl-3-oxo-6-octenoyl-CoA. 3-Hydroxy-3-(4-methylpent-3-en-1-yl)glutaryl-CoA <=> 7-Methyl-3-oxo-6-octenoyl-CoA + Acetate (R08090, EC 4.1.3.4). Catalysed by hydroxymethylglutaryl-CoA lyase: GSTEN00030684G001, GSTEN00031359G001.
3-Hydroxy-5-methylhex-4-enoyl-CoA <=> 5-Methyl-3-oxo-4-hexenoyl-CoA. 3-Hydroxy-5-methylhex-4-enoyl-CoA + NAD+ <=> 5-Methyl-3-oxo-4-hexenoyl-CoA + NADH + H+ (R08094, EC 1.1.1.35). Catalysed by 3-hydroxyacyl-CoA dehydrogenase: GSTEN00033452G001.
O-Phospho-L-serine <=> 3-Phosphonooxypyruvate. O-Phospho-L-serine + 2-Oxoglutarate <=> 3-Phosphonooxypyruvate + L-Glutamate (R04173, EC 2.6.1.52). Catalysed by phosphoserine aminotransferase: GSTEN00029629G001.
Protoanemonin <=> cis-Acetylacrylate. Protoanemonin + H2O <=> cis-Acetylacrylate (R05510, EC 3.1.1.45). Catalysed by carboxymethylenebutenolidase: GSTEN00015526G001.
cis-4-Carboxymethylenebut-2-en-4-olide <=> 2-Maleylacetate. cis-4-Carboxymethylenebut-2-en-4-olide + H2O <=> 2-Maleylacetate (R03893, EC 3.1.1.45). Catalysed by carboxymethylenebutenolidase: GSTEN00015526G001.
Chloroacetaldehyde <=> Chloroacetic acid. Chloroacetaldehyde + NAD+ + H2O <=> Chloroacetic acid + NADH + H+ (R05286, EC 1.2.1.3). Catalysed by aldehyde dehydrogenase (NAD+): GSTEN00009913G001, GSTEN00012302G001, GSTEN00021045G001, GSTEN00026862G001, GSTEN00026863G001, GSTEN00029952G001.
trans-3-Chloro-2-propene-1-ol <=> trans-3-Chloroallyl aldehyde. trans-3-Chloro-2-propene-1-ol + NAD+ <=> trans-3-Chloroallyl aldehyde + NADH + H+ (R05233, EC 1.1.1.1). Catalysed by S-(hydroxymethyl)glutathione dehydrogenase / alcohol dehydrogenase: GSTEN00010272G001, GSTEN00024391G001.
trans-3-Chloroallyl aldehyde <=> trans-3-Chloroacrylic acid. trans-3-Chloroallyl aldehyde + H2O <=> trans-3-Chloroacrylic acid + 2 H+ (R05237, EC 1.2.1.3). Catalysed by aldehyde dehydrogenase (NAD+): GSTEN00009913G001, GSTEN00012302G001, GSTEN00021045G001, GSTEN00026862G001, GSTEN00026863G001, GSTEN00029952G001.
cis-3-Chloro-2-propene-1-ol <=> cis-3-Chloroallyl aldehyde. cis-3-Chloro-2-propene-1-ol + NAD+ <=> cis-3-Chloroallyl aldehyde + NADH + H+ (R05234, EC 1.1.1.1). Catalysed by S-(hydroxymethyl)glutathione dehydrogenase / alcohol dehydrogenase: GSTEN00010272G001, GSTEN00024391G001.
cis-3-Chloroallyl aldehyde <=> cis-3-Chloroacrylic acid. cis-3-Chloroallyl aldehyde + H2O <=> cis-3-Chloroacrylic acid + 2 H+ (R05238, EC 1.2.1.3). Catalysed by aldehyde dehydrogenase (NAD+): GSTEN00009913G001, GSTEN00012302G001, GSTEN00021045G001, GSTEN00026862G001, GSTEN00026863G001, GSTEN00029952G001.
Phenylacetaldehyde <=> Phenylacetic acid. Phenylacetaldehyde + NAD+ + H2O <=> Phenylacetic acid + NADH + H+ (R02536, EC 1.2.1.5). Catalysed by aldehyde dehydrogenase (NAD(P)+): GSTEN00012805G001, GSTEN00026144G001, GSTEN00029533G001.
Phenylacetaldehyde <=> Phenylacetic acid. Phenylacetaldehyde + NADP+ + H2O <=> Phenylacetic acid + NADPH + H+ (R02537, EC 1.2.1.5). Catalysed by aldehyde dehydrogenase (NAD(P)+): GSTEN00012805G001, GSTEN00026144G001, GSTEN00029533G001.
cis-2-Chloro-4-carboxymethylenebut-2-en-1,4-olide <=> 2-Chloromaleylacetate. cis-2-Chloro-4-carboxymethylenebut-2-en-1,4-olide + H2O <=> 2-Chloromaleylacetate (R05511, EC 3.1.1.45). Catalysed by carboxymethylenebutenolidase: GSTEN00015526G001.
trans-4-Carboxymethylenebut-2-en-4-olide <=> 2-Maleylacetate. trans-4-Carboxymethylenebut-2-en-4-olide + H2O <=> 2-Maleylacetate (R06838, EC 3.1.1.45). Catalysed by carboxymethylenebutenolidase: GSTEN00015526G001.
2,5-Dichloro-carboxymethylenebut-2-en-4-olide <=> 2,5-Dichloro-4-oxohex-2-enedioate. 2,5-Dichloro-carboxymethylenebut-2-en-4-olide + H2O <=> 2,5-Dichloro-4-oxohex-2-enedioate (R06835, EC 3.1.1.45). Catalysed by carboxymethylenebutenolidase: GSTEN00015526G001.
1-Hydroxymethylnaphthalene <=> 1-Naphthaldehyde. 1-Hydroxymethylnaphthalene + NAD+ <=> 1-Naphthaldehyde + NADH + H+ (R06917, EC 1.1.1.1). Catalysed by S-(hydroxymethyl)glutathione dehydrogenase / alcohol dehydrogenase: GSTEN00010272G001, GSTEN00024391G001.
(2-Naphthyl)methanol <=> 2-Naphthaldehyde. (2-Naphthyl)methanol + NAD+ <=> 2-Naphthaldehyde + NADH + H+ (R06927, EC 1.1.1.1). Catalysed by S-(hydroxymethyl)glutathione dehydrogenase / alcohol dehydrogenase: GSTEN00010272G001, GSTEN00024391G001.
5-Fluoromuconolactone <=> 2-Maleylacetate. 5-Fluoromuconolactone + H2O <=> 2-Maleylacetate + Hydrofluoric acid (R08120, EC 3.1.1.45). Catalysed by carboxymethylenebutenolidase: GSTEN00015526G001.
4-Fluoromuconolactone <=> 2-Maleylacetate. 4-Fluoromuconolactone + H2O <=> 2-Maleylacetate + Hydrofluoric acid (R08121, EC 3.1.1.45). Catalysed by carboxymethylenebutenolidase: GSTEN00015526G001.
L-Fuconate <=> 2-Dehydro-3-deoxy-L-fuconate. L-Fuconate <=> 2-Dehydro-3-deoxy-L-fuconate + H2O (R03688, EC 4.2.1.68). Catalysed by L-fuconate dehydratase: GSTEN00031775G001.
2,3,5-Trichlorodienelactone <=> 2,3,5-Trichloromaleylacetate. 2,3,5-Trichlorodienelactone + H2O <=> 2,3,5-Trichloromaleylacetate (R09136, EC 3.1.1.45). Catalysed by carboxymethylenebutenolidase: GSTEN00015526G001.
3-Chloro-2-methyldienelactone <=> 3-Chloro-2-methylmaleylacetate. 3-Chloro-2-methyldienelactone + H2O <=> 3-Chloro-2-methylmaleylacetate (R09220, EC 3.1.1.45). Catalysed by carboxymethylenebutenolidase: GSTEN00015526G001.
2-Chloro-5-methyl-cis-dienelactone <=> 2-Chloro-5-methylmaleylacetate. 2-Chloro-5-methyl-cis-dienelactone + H2O <=> 2-Chloro-5-methylmaleylacetate (R09222, EC 3.1.1.45). Catalysed by carboxymethylenebutenolidase: GSTEN00015526G001.

Other genes on the map:
GSTEN00014447G001: unnamed protein product [K01796; EC 5.1.99.4]
GSTEN00030642G001: unnamed protein product [K02431; EC 5.1.3.29]
GSTEN00021477G001: unnamed protein product [K13997]

Modules complete in this genome:
Pentose phosphate pathway (Pentose phosphate cycle) (M00004)
Pentose phosphate pathway, oxidative phase, glucose-6P => ribulose-5P (M00006)
Pentose phosphate pathway, non-oxidative phase, fructose-6P => ribose-5P (M00007)
